EMBL GEMs Intestinibacter bartlettii DSM 16795, a genome-scale metabolic model of Intestinibacter bartlettii DSM 16795: subsystems with one or two reactions
The model file names no subsystems; reactions are grouped by the subsystem or pathway that their identifiers have in BiGG, VMH, KEGG or MetaCyc, so a group may be only a fragment of its pathway.

Lipids
- O2 + 2 2-Methylbutanoyl-CoA -> 2 H2O + 2 Trans-2-Methylbut-2-enoyl-CoA in the cytosol. Acyl CoA dehydrogenase  2 methylbutnoyl CoA (EC 1.3.99.2), no gene assigned.

Nucleotides
- DAMP + DATP <-> 2 DADP in the cytosol. Adenylate kinase (d form), encoded by NQ514_RS01695.

Thiamine metabolism
- 5-amino-1-(5-phospho-D-ribosyl)imidazole + 2 H+ -> 4-Amino-5-hydroxymethyl-2-methylpyrimidine + Glycolaldehyde + Phosphate in the cytosol. 4 amino 5 hydroxymethyl 2 methylpyrimidine synthetase, encoded by thiC.
- H2O + Thiamin -> 4-Amino-5-hydroxymethyl-2-methylpyrimidine + 4-Methyl-5-(2-hydroxyethyl)-thiazole + H+ in the cytosol. Thiaminase (EC 3.5.99.2), encoded by tenA.

IMP Biosynthesis
- 5-amino-1-(5-phospho-D-ribosyl)imidazole + CO2 <-> 5-amino-1-(5-phospho-D-ribosyl)imidazole-4-carboxylate + H+ in the cytosol. Phosphoribosylaminoimidazole carboxylase (EC 4.1.1.21), encoded by purE.

1 2 Propanediol Catabolism
- H+ + NADH + Propanal <-> NAD+ + 1-Propanol in the cytosol. Alcohol dehydrogenase Propanal (EC 1.1.1.202), no gene assigned.

Redox Metabolism
- Formaldehyde + H2O + NAD+ -> Formate + 2 H+ + NADH in the cytosol. Aldehyde dehydrogenase  formaldehyde  NAD (EC 1.2.1.46), no gene assigned.

Tryptophan metabolism
- H2O + NAD+ + Indole 3 acetaldehyde -> 2 H+ + NADH + Indole 3 acetate in the cytosol. Aldehyde dehydrogenase (indole-3-acetaldehyde, NAD) (EC 1.2.1.3), encoded by NQ514_RS10220.
- 2-Oxoglutarate + L-Tryptophan <-> L-Glutamate + Indolepyruvate in the cytosol. Tryptophan transaminase (EC 2.6.1.27), encoded by pdxR or NQ514_RS12755 or opp1B.

Alanine, aspartate and glutamate metabolism
- L-Aspartate + H+ -> L-Alanine + CO2 in the cytosol. Aspartate 4-decarboxylase (EC 4.1.1.12), encoded by aspD.
- Pyruvate + L-Serine <-> L-Alanine + Hydroxypyruvate in the cytosol. Serine-pyruvate aminotransferase (EC 2.6.1.51), encoded by NQ514_RS05885.

Aromatic Compound degradation
- ATP + CoA + 4 H+ + Benzoate -> AMP + Diphosphate + Benzoyl-CoA in the cytosol. Benzoate CoA ligase (EC 6.2.1.25), no gene assigned.
- CoA + 4 H+ + O-Succinylbenzoyl-CoA <-> Succinyl-CoA + Benzoyl-CoA in the cytosol. Benzoylsuccinyl-CoA thiolase, no gene assigned.

Glycine, serine and threonine metabolism
- Betaine aldehyde + H2O + NAD+ -> Glycine betaine + 2 H+ + NADH in the cytosol. Betaine-aldehyde dehydrogenase (EC 1.2.1.8), no gene assigned.

Coenzymes and prosthetic groups
- Dethiobiotin + 2 Sulfur -> Biotin + H+ + Hydrogen sulfide in the cytosol. Biotin synthase (EC 2.8.1.6), no gene assigned.

Cellulose Metabolism
- 2 H2O + Cellulose (n=6 repeating units) -> 3 Cellobiose in the cytosol. Celluase, no gene assigned.

Other Amino Acid Metabolism
- Choline + NAD+ -> Betaine aldehyde + H+ + NADH in the cytosol. Choline dehydrogenase (EC 1.1.1.1), encoded by NQ514_RS09355 or adhE.

Purine metabolism
- ATP + Deoxyguanosine -> ADP + DGMP + H+ in the cytosol. Deoxyguanosine kinase (EC 2.7.1.113, 2.7.1.145, 2.7.1.74), no gene assigned.

Riboflavin metabolism
- GTP + 3 H2O -> Formate + 2 H+ + Diphosphate + 2 5 Diamino 6 hydroxy 4 5 phosphoribosylamino pyrimidine in the cytosol. GTP cyclohydrolase II, no gene assigned.
- H+ + H2O + 2 5 Diamino 6 hydroxy 4 5 phosphoribosylamino pyrimidine -> 5-Amino-6-(5'-phosphoribosylamino)uracil + Ammonium in the cytosol. Diaminohydroxyphosphoribosylaminopyrimidine deaminase, encoded by ribD.

Pyrimidine catabolism
- 5,6-dihydrouracil + NADP+ <-> H+ + NADPH + Uracil in the cytosol. Dihydrouracil dehydrogenase (NADP) (EC 1.3.1.2), encoded by NQ514_RS07700.

Fatty Acid Metabolism
- ATP + 9 CoA + 7 FAD + 8 H2O + 8 NAD+ + Octadecenoate (n-C18:1) -> 9 Acetyl-CoA + AMP + 7 FADH2 + 8 H+ + 8 NADH + Diphosphate in the cytosol. FAO10, no gene assigned.
- ATP + 9 CoA + 8 FAD + 8 H2O + 8 NAD+ + Octadecanoate (n-C18:0) -> 9 Acetyl-CoA + AMP + 8 FADH2 + 8 H+ + 8 NADH + Diphosphate in the cytosol. Fatty acid oxidation (octadecanoate), no gene assigned.

Fructose and mannose metabolism
- D-Fructose 1-phosphate <-> Dihydroxyacetone phosphate + D-Glyceraldehyde in the cytosol. D Fructose 1 phosphate D glyceraldehyde 3 phosphate lyase (EC 4.1.2.13), encoded by fba.
- NAD+ + D-Sorbitol -> D-Fructose + H+ + NADH in the cytosol. D sorbitol dehydrogenase  D fructose producing (EC 1.1.1.15), no gene assigned.

Methane metabolism
- Formate + NAD+ -> CO2 + NADH in the cytosol. Formate dehydrogenase (EC 1.2.1.2), encoded by NQ514_RS02650 and WP_007286111.1.

Phosphate and sulfur
- Methanesulfonate + O2 + Flavin mononucleotide reduced -> Formaldehyde + FMN + H+ + H2O + Sulfite in the cytosol. FmnRD dependent monooxygenase  methanesulfonate, no gene assigned.

Membrane bioenergetics
- FMN + H+ + NADPH -> NADP+ + Flavin mononucleotide reduced in the cytosol. FMN reductase  NADPH dependent, encoded by NQ514_RS12080.

Glutathione metabolism
- 2 Reduced glutathione + Hydrogen peroxide -> Oxidized glutathione + 2 H2O in the cytosol. Glutathione peridoxase (EC 1.11.1.9), encoded by NQ514_RS10180 or NQ514_RS10190.

Nitrite metabolism
- 2 H+ + NADH + Hydroxylamine -> H2O + NAD+ + Ammonium in the cytosol. Hydroxylamine reductase (EC 1.7.99.1), encoded by hcp or hcp.

Transport, Outer Membrane
- 4-Hydroxyphenylacetate [extracellular space] <-> 4-Hydroxyphenylacetate [periplasm]. 4-hydroxyphenylacetate transport via diffusion (extracellular to periplasm), no gene assigned.
- Uridine [extracellular space] <-> Uridine [periplasm]. Uridine transport via diffusion (extracellular to periplasm), no gene assigned.

Citrate cycle (TCA cycle)
- Isocitrate + NAD+ <-> 2-Oxoglutarate + CO2 + NADH in the cytosol. Isocitrate dehydrogenase (NAD) (EC 1.1.1.41), encoded by NQ514_RS07775.

Mannitol Metabolism
- NAD+ + D-Mannitol -> D-Fructose + H+ + NADH in the cytosol. Mannitol dehydrogenase (fructose) (EC 1.1.1.67), no gene assigned.
- NAD+ + D-Mannitol <-> H+ + D-Mannose + NADH in the cytosol. Mannitol dehydrogenase (EC 1.1.1.255), no gene assigned.

NAD Metabolism
- ATP + Deamino-NAD+ + L-Glutamine + H2O -> AMP + L-Glutamate + H+ + NAD+ + Diphosphate in the cytosol. Nicotinate-mononucleotide adenylyltransferase (EC 6.3.5.1), encoded by NQ514_RS12710 or nadE.
- H2O + NMN -> Phosphate + N Ribosylnicotinamide C11H15N2O5 in the cytosol. Nicotinamide ribonucleotide phosphohydrolase (EC 3.1.3.5), encoded by surE.

Nicotinate and nicotinamide metabolism
- H+ + Nicotinate + 5-Phospho-alpha-D-ribose 1-diphosphate -> Nicotinate D-ribonucleotide + Diphosphate in the cytosol. NAPRTase (EC 2.4.2.11), encoded by NQ514_RS00325.

Biomass and maintenance functions
- ATP + H2O -> ADP + H+ + Phosphate in the cytosol. Nucleoside-triphosphatase (ATP) (EC 3.6.4.9), encoded by NQ514_RS02130 or rsgA or WP_007287817.1 or ftsH.
- ATP + H2O -> ADP + H+ + Phosphate in the cytosol. ATP maintenance requirement (EC 3.6.1.15, 3.6.1.3, 3.6.1.5), spontaneous (no gene).

Nitrate Reduction Pathway
- 5 H+ + Nitrite + 2 Ferredoxin (reduced form 4:2) -> H2O + 2 Ferredoxin (oxidized form 4:2) + Hydroxylamine in the cytosol. Nitrite Reductase (hydroxylamine forming), encoded by asrC and WP_007287694.1 and asrA.

Photorespiration/Glyoxylate Degredation
- H+ + Oxalate -> CO2 + Formate in the cytosol. Oxalate decarboxylase (EC 4.1.1.2), encoded by NQ514_RS09945.

TCA cycle
- ATP + Bicarbonate + Pyruvate -> ADP + H+ + Oxaloacetate + Phosphate in the cytosol. Pyruvate carboxylase (EC 6.4.1.1), encoded by NQ514_RS00810.

Respiration
- ATP + Diphosphate -> ADP + Inorganic triphosphate in the cytosol. Polyphosphate kinase, encoded by NQ514_RS04525.

Nucleotides and nucleic acids
- ATP + 2-(Formamido)-N1-(5-phospho-D-ribosyl)acetamidine -> ADP + 5-amino-1-(5-phospho-D-ribosyl)imidazole + H+ + Phosphate in the cytosol. Phosphoribosylaminoimidazole synthetase (EC 6.3.3.1), encoded by purM.

Raffinose Metabolism
- H2O + Raffinose -> D-Fructose + Melibiose in the cytosol. Raffinose hydrolyzing enzyme (EC 3.2.1.26), encoded by NQ514_RS07810 or NQ514_RS01810.

Pentose and glucuronate interconversions
- H+ [extracellular space] + Ribitol [extracellular space] -> H+ [cytosol] + Ribitol [cytosol]. Ribitol transport in via proton symporter, no gene assigned.
- NAD+ + Ribitol <-> H+ + NADH + D-Ribulose in the cytosol. Ribitol dehydrogenase (EC 1.1.1.56), no gene assigned.

Carbohydrates and related molecules
- H2O + Salicin 6-phosphate -> D-Glucose 6-phosphate + 2 Hydroxymethyl phenol in the cytosol. Salicin 6 phosphate glucohydrolase (EC 3.2.1.86), encoded by NQ514_RS03580.

Secondary transporters
- H+ [extracellular space] + D-Sorbitol [extracellular space] -> H+ [cytosol] + D-Sorbitol [cytosol]. D sorbitol transport in via proton symport, encoded by NQ514_RS03530.

Oxidoreduction of electron transfer metabolites
- H+ + NADPH + Succinyl-CoA <-> CoA + NADP+ + Succinic semialdehyde in the cytosol. Succinyl-coA reductase (NADPH) (EC 1.2.1.76), no gene assigned.

SUC transport
- ATP [cytosol] + H2O [cytosol] + Sucrose [extracellular space] -> ADP [cytosol] + H+ [cytosol] + Phosphate [cytosol] + Sucrose [cytosol]. Sucrose transport in via ABC transport, no gene assigned.

Cofactor and Prosthetic Group Metabolism
- Hydrogen peroxide + Reduced thioredoxin -> 2 H2O + Oxidized thioredoxin in the cytosol. Hydrogen peroxide reductase (thioredoxin) (EC 1.11.1.16), encoded by NQ514_RS10180.

Glycine, serine, alanine, and threonine metabolism
- L-Allo-threonine -> Acetaldehyde + Glycine in the cytosol. L-allo-Threonine Aldolase (EC 4.1.2.5), encoded by glyA.
- L-Threonine -> Acetaldehyde + Glycine in the cytosol. Threonine aldolase (EC 4.1.2.5), encoded by NQ514_RS01340 or glyA.

Nucleotide interconversion
- DUMP + Reduced FMN + 5,10-Methylenetetrahydrofolate -> DTMP + FMN + 5,6,7,8-Tetrahydrofolate in the cytosol. TMDSf (EC 2.1.1.45), no gene assigned.

Aminosugar metabolism
- H2O + UDP-N-acetyl-D-glucosamine -> N-Acetyl-D-mannosamine + H+ + UDP in the cytosol. UDP-N-acetyl-D-glucosamine 2-epimerase (Hydrolysis) (EC 5.1.3.7), no gene assigned.